One subsystem of C_symbiosum (DriesClose/Validation-PaRMMoSaHN), a genome-scale metabolic model of an organism or community that the file does not name: 5 reactions and 2 genes.

1. D-Mannitol-1-phosphate:NAD+ 5-oxidoreductase, EC 1.1.1.17
   NAD + D-mannitol-1-phosphate <=> H+ + NADH + D-fructose-6-phosphate  (cytosol)
   Genes: NOEMGP_07210

2. ATP:D-fructose 6-phosphotransferase, EC 2.7.1.4
   ATP + D-Fructose => H+ + ADP + D-fructose-6-phosphate  (cytosol)
   Genes: NOEMGP_15455

3. ATP:D-fructose 6-phosphotransferase, EC 2.7.1.4
   ATP + D-Fructose => H+ + ADP + 6-O-phosphonato-beta-D-fructofuranose  (cytosol)
   Genes: NOEMGP_15455

4. D-Mannitol-1-phosphate:NAD+ 5-oxidoreductase, EC 1.1.1.17
   NAD + D-mannitol-1-phosphate <=> H+ + NADH + 6-O-phosphonato-beta-D-fructofuranose  (cytosol)
   Genes: NOEMGP_07210

5. ATP:D-fructose 6-phosphotransferase, EC 2.7.1.4
   ATP + FRUCTOSE => H+ + ADP + 6-O-phosphonato-beta-D-fructofuranose  (cytosol)
   Genes: NOEMGP_15455

Genes: NOEMGP_07210, NOEMGP_15455

Subsystem: mannitol cycle